Path2Models BMID000000140243: D-Arginine and D-ornithine metabolism
Organism: Legionella longbeachae serogroup 1 (strain NSW150)
1 reaction.
The model assigns no subsystems; reactions are grouped by the KEGG pathway of their KEGG reaction, so a group may be only a fragment of its pathway. Arrows are two-way because the pipeline did not curate directions.

- L-ornithinium(1+) <-> D-ornithinium(1+) in the intracellular. ornithine racemase (EC 5.1.1.10, 5.1.1.12, 5.1.1.9), no gene assigned. KEGG R00672.